Bifidobacterium longum infantis ATCC 15697 (SysBioengLab/iLR578), a genome-scale metabolic model of Bifidobacterium longum subsp. infantis: subsystems with one or two reactions

Tropane, piperidine and pyridine alkaloid biosynthesis
- L-allysine → Water + proton + 1-piperideine-6-carboxylate in the cytosol. 2-Aminoadipate 6-semialdehyde (EC 1.2.1.31, 1.4.1.18), no gene assigned.

Glutathione metabolism
- L-cysteinylglycine + Water → L-cysteine + Glycine in the cytosol. Alanyl Aminopeptidase (Cys-Gly) (EC 3.4.11.1, 3.4.11.2, 3.4.11.23, 3.4.13.-, 3.4.13.18), encoded by Blon_1991 or Blon_2032 or Blon_0593.

Biotin metabolism
- Biotinyl-5-AMP + Diphosphate → ATP + Biotin + proton in the cytosol. biotin-[acetyl-CoA-carboxylase] ligase, irreversible (EC 6.2.1.11, 6.3.4.9, 6.3.4.10, 6.3.4.11, 6.3.4.15), encoded by Blon_2288.
- Holocarboxylase (biotin covalent bound to Lys residue of apoC) + ATP + Bicarbonate → ADP + Carboxybiotin-carboxyl-carrier protein + proton + hydrogenphosphate in the cytosol. biotin-carboxyl-carrier-protein:carbon-dioxide ligase (ADP-forming), encoded by Blon_2286 and Blon_2288.

Nitrogen metabolism
- Carbamate + 2 proton ⇌ carbon dioxide + Ammonium in the cytosol. carbamate hydro-lyase (EC 4.2.1.104), no gene assigned.

Heme synthesis
- Coproporphyrinogen III + 2 proton + O2 → 2 carbon dioxide + 2 Water + Protoporphyrinogen IX in the cytosol. Coproporphyrinogen Oxidase (O2 Required) (EC 1.3.3.3), encoded by Blon_1485.

tRNA Charging
- ATP + L-glutamate(1-) + tRNA (Glu) → AMP + L-Glutamyl-tRNA(Glu) + Diphosphate in the cytosol. Glutamyl-tRNA synthetase (EC 6.1.1.17), encoded by Blon_0191.

Tetrahydrobiopterin metabolism
- GTP + Water → 7,8-dihydroneopterin 3-triphosphate(4-) + Formate + proton in the cytosol. GTP Cyclohydrolase I (EC 3.5.4.16), encoded by Blon_0550.

Miscellaneous
- carbon dioxide + Water ⇌ proton + Bicarbonate in the cytosol. Carboxylic Acid Dissociation (EC 4.2.1.1), encoded by Blon_0034.

Oxidative phosphorylation
- Water + Diphosphate → proton + 2 hydrogenphosphate in the cytosol. Inorganic Diphosphatase (EC 3.6.1.1), encoded by Blon_0281.

Lipoate metabolism
- ATP + Lipoate ⇌ lipoyl-AMP(1-) + Diphosphate in the cytosol. RE1944 (EC 2.3.1.65), encoded by Blon_2069.

Others
- 5-Hydroxyisourate + Water ⇌ (R)-Allantoin + carbon dioxide in the cytosol. RE3351C, no gene assigned.
- Water + Peptide-L-methionine + Oxidized thioredoxin ⇌ Peptide-L-methionine (R)-S-oxide + Reduced thioredoxin in the cytosol. Peptide-methionine thioredoxin-disulfide S-oxidoreductase, encoded by Blon_0089.

Nucleotide sugar metabolism
- dTDP-glucose(2-) → dTDP-4-dehydro-6-deoxy-alpha-D-glucose(2-) + Water in the cytosol. DTDPglucose 4, 6-Dehydratase (EC 4.2.1.46), encoded by Blon_2390.

ROS detoxification
- Hydrogen peroxide + Reduced thioredoxin → 2 Water + Oxidized thioredoxin in the cytosol. hydrogen peroxide reductase (thioredoxin) (EC 1.11.1.7), encoded by Blon_2077.

Pyrimidine catabolism
- Water + P1,P4-Bis(5-uridyl) tetraphosphate; UppppU ⇌ 2 proton + UMP + UTP in the cytosol. P1,P4-Bis(5-nucleosyl)-tetraphosphate nucleotidohydrolase (EC 3.6.1.17), encoded by Blon_1585.

Cellular maintenance
- ATP + Water → ADP + proton + hydrogenphosphate in the cytosol. ATP maintenance requirement, no gene assigned.

Biomass formation
- 0.0078094 acyl carrier protein + 0.092476 Peptidoglycan polymer (n subunits) + 0.50006 L-alanine + 0.0078094 S-Adenosyl-L-methionine + 0.28827 L-argininium(1+) + 0.23468 L-asparagine + 0.23468 L-aspartate(1-) + 40.1701 ATP + 0.0078094 calcium(2+) + 0.0078094 Chloride + 0.0078094 Coenzyme A + 0.0078094 Co2+ + 0.12988 CTP + 0.0078094 Cu2+ + 0.08898 L-cysteine + 0.011747 dATP + 0.011747 dCTP + 0.011747 dGTP + DNA replication + 0.011747 dTTP + 0.0078094 Flavin adenine dinucleotide oxidized + 0.0078094 Fe2+ + 0.0078094 Fe3+ + 0.25601 L-glutamine + 0.25601 L-glutamate(1-) + 0.5958 Glycine + 0.2091 GTP + 34.7965 Water + 0.092623 L-histidine + 0.28255 L-isoleucine + 0.0078094 potassium + 0.43866 L-leucine + 0.33355 L-lysinium(1+) + 0.14934 L-methionine + 0.0078094 magnesium + 0.0078094 Mn2+ + 0.0078094 Nicotinamide adenine dinucleotide + 0.0078094 Nicotinamide adenine dinucleotide phosphate + 0.18056 L-phenylalanine + 0.21543 L-proline + Protein biosynthesis + 0.0078094 Pyridoxal 5-phosphate + 0.0078094 Riboflavin + RNA transcription + 0.2097 L-serine + 0.0078094 sulfate + 0.24665 L-threonine + 0.055157 L-tryptophan + 0.13425 L-tyrosine + 0.092476 Undecaprenyl diphosphate + 0.14027 UTP + 0.4116 L-valine + 0.0078094 Zinc → 0.092476 Peptidoglycan polymer (n-1 subunits) + 40 ADP + 0.0078094 apoprotein + Produced biomass + 40 proton + 39.9922 hydrogenphosphate + 0.6024 Diphosphate in the cytosol. Biomass_growth_AGORA, no gene assigned.
- 0.000223 10-Formyltetrahydrofolate + 0.000223 5-Methyltetrahydrofolate + 0.000279 Acetyl-CoA + 0.507959 L-alanine + 0.000223 S-Adenosyl-L-methionine + 0.295197 L-argininium(1+) + 0.166976 L-asparagine + 0.311355 L-aspartate(1-) + 20.0314 ATP + 2e-06 Biotin + 0.004681 calcium(2+) + 0.000223 chorismate + 0.004681 Chloride + 0.000168 Coenzyme A + 0.00312 Co2+ + 0.040848 CTP + 0.00312 Cu2+ + 0.048519 L-cysteine + 0.024416 dATP + 0.037396 dCTP + 0.0373963 dGTP + 0.024416 dTTP + 0.007021 Fe2+ + 0.007021 Fe3+ + 0.173917 L-glutamine + 0.290882 L-glutamate(1-) + 0.37212 Glycine + 0.052715 GTP + 15.2188 Water + 0.11693 L-histidine + 0.259191 L-isoleucine + 0.175525 potassium + 0.420675 L-leucine + 0.17531 L-lysinium(1+) + 3.1e-05 Malonyl-CoA + 0.13065 L-methionine + 0.007801 magnesium + 0.000223 5,10-Methylenetetrahydrofolate + 0.00312 Mn2+ + 0.001787 Nicotinamide adenine dinucleotide + 4.5e-05 Nicotinamide adenine dinucleotide - reduced + 0.000112 Nicotinamide adenine dinucleotide phosphate + 0.000335 Nicotinamide adenine dinucleotide phosphate - reduced + 0.011702 Ammonium + 0.167557 L-phenylalanine + 0.222668 L-proline + 0.000223 Pyridoxal 5-phosphate + 0.000223 Riboflavin + 0.274671 L-serine + 9.8e-05 Succinyl-CoA + 0.000223 5,6,7,8-Tetrahydrofolate + 0.000223 Thiamine diphosphate + 0.278511 L-threonine + 0.062542 L-tryptophan + 0.129147 L-tyrosine + 5.5e-05 Undecaprenyl diphosphate + 0.029901 UTP + 0.376184 L-valine + 0.00312 Zinc → 20 ADP + Produced biomass + 20 proton + 19.9961 hydrogenphosphate + 0.27849 Diphosphate in the cytosol. Biomass_growth_Schopping, no gene assigned.